Glycine, serine and threonine metabolism in Campylobacter concisus
Subsystem of 199.248 (emmamglass/ProbioticsAndWomensHealth), a genome-scale metabolic model of Campylobacter concisus. It holds 17 reactions and 19 genes.
The model file names no subsystems; reactions are grouped by the subsystem or pathway that their identifiers have in BiGG, VMH, KEGG or MetaCyc, so a group may be only a fragment of its pathway.
The model names genes by KEGG entries, such as ccoc:CCON33237_0223. These are probably homologs, not this organism's own genes.

1. D-Glycerate Dehydrogenase (rxn27943_c), EC 1.1.1.26, 1.1.1.29, 1.1.1.81
   Glycerate + NAD <=> Hydroxypyruvate + NADH + H+  (cytosol)
   Genes: ccoc:CCON33237_0223

2. R09800 (rxn16641_c), EC 3.5.4.44
   Ectoine + H2O <=> (2S)-2-acetamido-4-aminobutanoate  (cytosol)
   Genes: bfd:NCTC4823_03388

3. Aspartate Kinase (rxn27724_c), EC 2.7.2.4
   L-Aspartate + ATP <=> 4-Phospho-L-aspartate + ADP  (cytosol)
   Genes: ccoc:CCON33237_1314

4. Aspartate-Semialdehyde Dehydrogenase (rxn33374_c), EC 1.2.1.11
   NADPH + H+ + 4-Phospho-L-aspartate <=> L-Aspartate4-semialdehyde + NADP + Phosphate  (cytosol)
   Genes: kci:CKCE_0405 or ccoc:CCON33237_0845

5. Homoserine Dehydrogenase (rxn27933_c), EC 1.1.1.3
   NAD + L-Homoserine <=> NADH + H+ + L-Aspartate4-semialdehyde  (cytosol)
   Genes: ccoc:CCON33237_0260

6. Homoserine Dehydrogenase (rxn27932_c), EC 1.1.1.3
   NADP + L-Homoserine <=> NADPH + H+ + L-Aspartate4-semialdehyde  (cytosol)
   Genes: ccoc:CCON33237_0260

7. 3Php Transaminase (rxn20630_c), EC 2.6.1.52
   phosphoserine + 2-Oxoglutarate <=> 3-Phosphonooxypyruvate + L-Glutamate  (cytosol)
   Genes: ccoc:CCON33237_1427

8. Phosphoglycerate Dehydrogenase (rxn31801_c), EC 1.1.1.95
   NAD + 3-Phosphoglycerate <=> NADH + H+ + 3-Phosphonooxypyruvate  (cytosol)
   Genes: ccoc:CCON33237_0513

9. L-O-Phosphoserine phosphohydrolase (rxn30983_c), EC 3.1.3.3
   H2O + phosphoserine => Phosphate + L-Serine  (cytosol)
   Genes: ccoc:CCON33237_1443 or tna:CTN_1217

10. Tryptophan Synthase (rxn33994_c), EC 4.2.1.20
   L-Serine + Indoleglycerol phosphate <=> H2O + L-Tryptophan + Glyceraldehyde3-phosphate  (cytosol)
   Genes: ccoc:CCON33237_1534 or ccoc:CCON33237_1535

11. Cdp-Diacylglycerol:L-Serine 3-Phosphatidyltransferase (rxn06044_c), EC 2.7.8.8
   CDP-diacylglycerol + L-Serine <=> CMP + H+ + ps_BS  (cytosol)
   Genes: ccoc:CCON33237_1453

12. 5,10-Methylenetetrahydrofolate:glycine hydroxymethyltransferase (rxn38130_c), EC 2.1.2.1
   L-Serine + Tetrahydrofolate <=> H2O + Glycine + 5-10-Methylenetetrahydrofolate  (cytosol)
   Genes: ccoc:CCON33237_1547

13. L-Serine Ammonia-Lyase (rxn32961_c), EC 4.2.1.13, 4.3.1.17, 4.3.1.19
   L-Serine => NH3 + Pyruvate  (cytosol)
   Genes: ccoc:CCON33237_0635

14. Creatine amidinohydrolase (rxn01142_c), EC 3.5.3.3
   Creatine + H2O => Urea + Sarcosine  (cytosol)
   Genes: djj:COP05_06865

15. ATP:L-homoserine O-phosphotransferase (rxn38153_c), EC 2.7.1.39
   L-Homoserine + ATP => ADP + H+ + O-Phospho-L-homoserine  (cytosol)
   Genes: ccoc:CCON33237_0478

16. O-Phospho-L-homoserine phospho-lyase (adding water) (rxn31088_c), EC 4.2.3.1, 4.2.99.2
   O-Phospho-L-homoserine + H2O => L-Threonine + Phosphate  (cytosol)
   Genes: ccoc:CCON33237_1283 or cff:CFF8240_1082

17. L-serine dehydratase (rxn30143_c), EC 4.3.1.19
   L-Threonine => NH3 + 2-Oxobutyrate  (cytosol)
   Genes: ccoc:CCON33237_0635